2702.468 (emmamglass/bacterialvaginosis_interactions): Thiamine metabolism
Organism: Gardnerella vaginalis
7 reactions and 5 genes.
The model file names no subsystems; reactions are grouped by the subsystem or pathway that their identifiers have in BiGG, VMH, KEGG or MetaCyc, so a group may be only a fragment of its pathway.
The model names genes by KEGG entries, such as gva:HMPREF0424_1159. These are probably homologs, not this organism's own genes.

1. Hydroxymethylpyrimidine Kinase (Phosphorylating), EC 2.7.1.49
   Toxopyrimidine + ATP ⇌ ADP + H+ + 4-Amino-5-phosphomethyl-2-methylpyrimidine  (cytosol)
   Genes: gva:HMPREF0424_1159

2. Hydroxymethylpyrimidine Phosphokinase, EC 2.7.4.7
   4-Amino-5-phosphomethyl-2-methylpyrimidine + ATP ⇌ 4-Amino-2-methyl-5-diphosphomethylpyrimidine + ADP  (cytosol)
   Genes: gva:HMPREF0424_1159

3. Hydroxyethylthiazole Kinase, EC 2.7.1.50
   4-Methyl-5--2-hydroxyethyl-thiazole + ATP ⇌ 4-Methyl-5--2-phosphoethyl-thiazole + ADP + H+  (cytosol)
   Genes: gva:HMPREF0424_1158

4. glycine oxidase, EC 1.4.3.19
   Glycine → Iminoglycine + 2 H+  (cytosol)
   Genes: gva:HMPREF0424_1286

5. Thiamine Pyrophosphokinase, EC 2.7.6.2
   Thiamin + ATP ⇌ TPP + AMP + H+  (cytosol)
   Genes: gva:HMPREF0424_0473

6. Thiamin Diphosphate Phosphohydrolase, EC 3.6.1.15
   H2O + TPP ⇌ Phosphate + H+ + Thiamine phosphate  (cytosol)
   Genes: psuu:Psuf_007680

7. Rxnqt-4191.D, EC 3.1.3.-, 3.1.3.100, 3.1.3.2
   Thiamine phosphate + H2O → Phosphate + H+ + Thiamin  (cytosol)
   Genes: psuu:Psuf_007680

Genes: gva:HMPREF0424_1159, gva:HMPREF0424_0473, gva:HMPREF0424_1158, gva:HMPREF0424_1286, psuu:Psuf_007680